Starch and sucrose metabolism in an organism or community that the file does not name
Subsystem of SRR9206304.asm1 (Gibbons-Lab/2021_microbiome_course_data), a genome-scale metabolic model of an organism or community that the file does not name. It holds 5 reactions and 6 genes.
The model file names no subsystems; reactions are grouped by the subsystem or pathway that their identifiers have in BiGG, VMH, KEGG or MetaCyc, so a group may be only a fragment of its pathway.

- Cellobiose + H2O <=> 2 D-Glucose in the cytosol. Beta-glucosidase (EC 3.2.1.21, 3.2.1.74), encoded by k141_271_46 or k141_90_7.
- H2O + Maltose 6'-phosphate <=> D-Glucose 6-phosphate + D-Glucose in the cytosol. Maltose 6  phosphate glucosidase (EC 3.2.1.122), no gene assigned.
- ATP + Cellobiose + H2O => ADP + D-Glucose 6-phosphate + D-Glucose + H+ in the cytosol. Beta-glucoside kinase, encoded by k141_57_23.
- H2O + Maltose => 2 D-Glucose in the cytosol. Alpha glucosidase (EC 3.2.1.20), encoded by k141_111_4 or k141_148_44.
- Beta D Glucose 1 phosphate => D-Glucose 6-phosphate in the cytosol. PGMT_2, encoded by k141_187_14.

Genes: k141_271_46, k141_90_7, k141_57_23, k141_111_4, k141_148_44, k141_187_14